# Metabolic pathways - Sphingomonas paeninsulae (part 2 of 7)
KEGG pathway spha01100
Organism: Sphingomonas paeninsulae (Prokaryotes > Bacteria > Alphaproteobacteria > Sphingomonas)
Derived from the reference map by orthology, which does not show that the pathway is active here.

[Histidine biosynthesis, PRPP => histidine (module M00026, complete in this genome)]
4. 5-(5-Phospho-D-ribosylaminoformimino)-1-(5-phosphoribosyl)-imidazole-4-carboxamide <=> N-(5'-Phospho-D-1'-ribulosylformimino)-5-amino-1-(5''-phospho-D-ribosyl)-4-imidazolecarboxamide (R04640, EC 5.3.1.16). Catalysed by phosphoribosylformimino-5-aminoimidazole carboxamide ribotide isomerase: hisA (D3Y57_10735).
5. N-(5'-Phospho-D-1'-ribulosylformimino)-5-amino-1-(5''-phospho-D-ribosyl)-4-imidazolecarboxamide <=> D-erythro-1-(Imidazol-4-yl)glycerol 3-phosphate. N-(5'-Phospho-D-1'-ribulosylformimino)-5-amino-1-(5''-phospho-D-ribosyl)-4-imidazolecarboxamide + L-Glutamine <=> D-erythro-1-(Imidazol-4-yl)glycerol 3-phosphate + 1-(5'-Phosphoribosyl)-5-amino-4-imidazolecarboxamide + L-Glutamate (R04558, EC 4.3.2.10). Catalysed by imidazole glycerol-phosphate synthase subunit HisF: hisF (D3Y57_10740); imidazole glycerol-phosphate synthase subunit HisH: hisH (D3Y57_10730).
6. D-erythro-1-(Imidazol-4-yl)glycerol 3-phosphate <=> 3-(Imidazol-4-yl)-2-oxopropyl phosphate. D-erythro-1-(Imidazol-4-yl)glycerol 3-phosphate <=> 3-(Imidazol-4-yl)-2-oxopropyl phosphate + H2O (R03457, EC 4.2.1.19). Catalysed by imidazoleglycerol-phosphate dehydratase: hisB (D3Y57_10725).
7. 3-(Imidazol-4-yl)-2-oxopropyl phosphate <=> L-Histidinol phosphate. L-Histidinol phosphate + 2-Oxoglutarate <=> 3-(Imidazol-4-yl)-2-oxopropyl phosphate + L-Glutamate (R03243, EC 2.6.1.9). Catalysed by histidinol-phosphate aminotransferase: D3Y57_12505.
8. L-Histidinol phosphate <=> L-Histidinol. L-Histidinol phosphate + H2O <=> L-Histidinol + Orthophosphate (R03013, EC 3.1.3.15). Catalysed by histidinol-phosphatase: hisN (D3Y57_12550).
9. L-Histidinol <=> L-Histidinal. L-Histidinol + NAD+ <=> L-Histidinal + NADH + H+ (R03012, EC 1.1.1.23). Catalysed by histidinol dehydrogenase: hisD (D3Y57_11560).
10. L-Histidinal <=> L-Histidine. L-Histidinal + H2O + NAD+ <=> L-Histidine + NADH + H+ (R01163, EC 1.1.1.23). Catalysed by histidinol dehydrogenase: hisD.

[Cobalamin biosynthesis, cobyrinate a,c-diamide => cobalamin (module M00122, complete in this genome)]
1. Cob(II)yrinate a,c diamide <=> Adenosyl cobyrinate a,c diamide. 2 ATP + 2 Cob(II)yrinate a,c diamide + [Reduced NADPH---hemoprotein reductase] <=> 2 Triphosphate + 2 Adenosyl cobyrinate a,c diamide + [Oxidized NADPH---hemoprotein reductase] (R12184, EC 2.5.1.17). Catalysed by cob(I)alamin adenosyltransferase: D3Y57_10640; cob(I)alamin adenosyltransferase: cobO (D3Y57_03045).
2. Adenosyl cobyrinate a,c diamide <=> Adenosyl cobyrinate hexaamide. Adenosyl cobyrinate a,c diamide + 4 L-Glutamine + 4 ATP + 4 H2O <=> Adenosyl cobyrinate hexaamide + 4 L-Glutamate + 4 Orthophosphate + 4 ADP (R05225, EC 6.3.5.10). Catalysed by adenosylcobyric acid synthase: D3Y57_03005.
3. Adenosyl cobyrinate hexaamide <=> Adenosyl cobinamide. ATP + Adenosyl cobyrinate hexaamide + (R)-1-Aminopropan-2-ol <=> ADP + Orthophosphate + Adenosyl cobinamide (R07302, EC 6.3.1.10). Catalysed by cobalamin biosynthesis protein CobC: D3Y57_03015; adenosylcobinamide-phosphate synthase: cobD (D3Y57_03010).
4. Adenosyl cobinamide <=> Adenosyl cobinamide phosphate. Adenosyl cobinamide + ATP <=> Adenosyl cobinamide phosphate + ADP (R05221, EC 2.7.1.156). Catalysed by adenosylcobinamide kinase / adenosylcobinamide-phosphate guanylyltransferase: D3Y57_03000. Alternatively: Adenosyl cobinamide + GTP <=> Adenosyl cobinamide phosphate + GDP (R06558, EC 2.7.1.156). Catalysed by adenosylcobinamide kinase / adenosylcobinamide-phosphate guanylyltransferase: D3Y57_03000.
Alternative to steps 3-4: Adenosyl cobyrinate hexaamide <=> Adenosyl cobinamide phosphate. Adenosyl cobyrinate hexaamide + D-1-Aminopropan-2-ol O-phosphate + ATP <=> Adenosyl cobinamide phosphate + ADP + Orthophosphate (R06529, EC 6.3.1.10). Catalysed by cobalamin biosynthesis protein CobC: D3Y57_03015; adenosylcobinamide-phosphate synthase: cobD.
5. Adenosyl cobinamide phosphate <=> Adenosine-GDP-cobinamide. Adenosyl cobinamide phosphate + GTP <=> Adenosine-GDP-cobinamide + Diphosphate (R05222, EC 2.7.7.62). Catalysed by adenosylcobinamide kinase / adenosylcobinamide-phosphate guanylyltransferase: D3Y57_03000.
6. New starting compound: Dimethylbenzimidazole <=> N1-(5-Phospho-alpha-D-ribosyl)-5,6-dimethylbenzimidazole. Nicotinate D-ribonucleotide + Dimethylbenzimidazole <=> Nicotinate + N1-(5-Phospho-alpha-D-ribosyl)-5,6-dimethylbenzimidazole + H+ (R04148, EC 2.4.2.21). Catalysed by nicotinate-nucleotide--dimethylbenzimidazole phosphoribosyltransferase: cobT (D3Y57_03030).
7. N1-(5-Phospho-alpha-D-ribosyl)-5,6-dimethylbenzimidazole <=> alpha-Ribazole. N1-(5-Phospho-alpha-D-ribosyl)-5,6-dimethylbenzimidazole + H2O <=> alpha-Ribazole + Orthophosphate (R04594, EC 3.1.3.73). Catalysed by alpha-ribazole phosphatase: D3Y57_03025.
8. Adenosine-GDP-cobinamide + alpha-Ribazole <=> Cobamide coenzyme. Cobamide coenzyme + GMP <=> Adenosine-GDP-cobinamide + alpha-Ribazole (R05223, EC 2.7.8.26). Catalysed by adenosylcobinamide-GDP ribazoletransferase: D3Y57_03020.

[Deoxyribonucleotide biosynthesis, ADP/GDP/CDP/UDP => dATP/dGTP/dCTP/dUTP (module M00053, complete in this genome)]
1. ADP <=> dADP. dADP + Thioredoxin disulfide + H2O <=> Thioredoxin + ADP (R02017, EC 1.17.4.1). Catalysed by ribonucleoside-diphosphate reductase alpha chain: D3Y57_12780; ribonucleoside-diphosphate reductase beta chain: D3Y57_12770.
2. dADP <=> dATP. ATP + dADP <=> ADP + dATP (R01137, EC 2.7.4.6). Catalysed by nucleoside-diphosphate kinase: D3Y57_18375.
3. New starting compound: GDP <=> dGDP. dGDP + Thioredoxin disulfide + H2O <=> GDP + Thioredoxin (R02019, EC 1.17.4.1). Catalysed by ribonucleoside-diphosphate reductase alpha chain: D3Y57_12780; ribonucleoside-diphosphate reductase beta chain: D3Y57_12770.
4. dGDP <=> dGTP. ATP + dGDP <=> ADP + dGTP (R01857, EC 2.7.4.6). Catalysed by nucleoside-diphosphate kinase: D3Y57_18375.
5. New starting compound: CDP <=> dCDP. dCDP + Thioredoxin disulfide + H2O <=> Thioredoxin + CDP (R02024, EC 1.17.4.1). Catalysed by ribonucleoside-diphosphate reductase alpha chain: D3Y57_12780; ribonucleoside-diphosphate reductase beta chain: D3Y57_12770.
6. dCDP <=> dCTP. ATP + dCDP <=> ADP + dCTP (R02326, EC 2.7.4.6). Catalysed by nucleoside-diphosphate kinase: D3Y57_18375.
7. New starting compound: UDP <=> dUDP. dUDP + Thioredoxin disulfide + H2O <=> Thioredoxin + UDP (R02018, EC 1.17.4.1). Catalysed by ribonucleoside-diphosphate reductase alpha chain: D3Y57_12780; ribonucleoside-diphosphate reductase beta chain: D3Y57_12770.
8. dUDP <=> dUTP. ATP + dUDP <=> ADP + dUTP (R02331, EC 2.7.4.6). Catalysed by nucleoside-diphosphate kinase: D3Y57_18375.

[Shikimate pathway, phosphoenolpyruvate + erythrose-4P => chorismate (module M00022, complete in this genome)]
1. Phosphoenolpyruvate + D-Erythrose 4-phosphate <=> 2-Dehydro-3-deoxy-D-arabino-heptonate 7-phosphate. Phosphoenolpyruvate + D-Erythrose 4-phosphate + H2O <=> 2-Dehydro-3-deoxy-D-arabino-heptonate 7-phosphate + Orthophosphate (R01826, EC 2.5.1.54). Catalysed by 3-deoxy-7-phosphoheptulonate synthase: D3Y57_17885.
2. 2-Dehydro-3-deoxy-D-arabino-heptonate 7-phosphate <=> 3-Dehydroquinate. 2-Dehydro-3-deoxy-D-arabino-heptonate 7-phosphate <=> 3-Dehydroquinate + Orthophosphate (R03083, EC 4.2.3.4). Catalysed by 3-dehydroquinate synthase: D3Y57_18930.
3. 3-Dehydroquinate <=> 3-Dehydroshikimate. 3-Dehydroquinate <=> 3-Dehydroshikimate + H2O (R03084, EC 4.2.1.10). Catalysed by 3-dehydroquinate dehydratase II: aroQ (D3Y57_17000).
4. 3-Dehydroshikimate <=> Shikimate. Shikimate + NADP+ <=> 3-Dehydroshikimate + NADPH + H+ (R02413, EC 1.1.1.25). Catalysed by shikimate dehydrogenase: D3Y57_07490, aroE (D3Y57_12355).
5. Shikimate <=> Shikimate 3-phosphate. ATP + Shikimate <=> ADP + Shikimate 3-phosphate (R02412, EC 2.7.1.71). Catalysed by shikimate kinase: D3Y57_18935.
6. Shikimate 3-phosphate <=> 5-O-(1-Carboxyvinyl)-3-phosphoshikimate. Phosphoenolpyruvate + Shikimate 3-phosphate <=> Orthophosphate + 5-O-(1-Carboxyvinyl)-3-phosphoshikimate (R03460, EC 2.5.1.19). Catalysed by 3-phosphoshikimate 1-carboxyvinyltransferase: D3Y57_05600.
7. 5-O-(1-Carboxyvinyl)-3-phosphoshikimate <=> Chorismate. 5-O-(1-Carboxyvinyl)-3-phosphoshikimate <=> Chorismate + Orthophosphate (R01714, EC 4.2.3.5). Catalysed by chorismate synthase: D3Y57_10530.

[UDP-MurNAc biosynthesis, Fru-6P => UDP-MurNAc (module M00995, complete in this genome)]
1. D-Fructose 6-phosphate <=> D-Glucosamine 6-phosphate. L-Glutamine + D-Fructose 6-phosphate <=> L-Glutamate + D-Glucosamine 6-phosphate (R00768, EC 2.6.1.16). Catalysed by glutamine---fructose-6-phosphate transaminase (isomerizing): glmS (D3Y57_17315).
2. D-Glucosamine 6-phosphate <=> alpha-D-Glucosamine 1-phosphate. alpha-D-Glucosamine 1-phosphate <=> D-Glucosamine 6-phosphate (R02060, EC 5.4.2.10). Catalysed by phosphoglucosamine mutase: D3Y57_07190.
3. alpha-D-Glucosamine 1-phosphate <=> N-Acetyl-alpha-D-glucosamine 1-phosphate. Acetyl-CoA + alpha-D-Glucosamine 1-phosphate <=> CoA + N-Acetyl-alpha-D-glucosamine 1-phosphate (R05332, EC 2.3.1.157). Catalysed by bifunctional UDP-N-acetylglucosamine pyrophosphorylase / glucosamine-1-phosphate N-acetyltransferase: glmU (D3Y57_17310).
4. N-Acetyl-alpha-D-glucosamine 1-phosphate <=> UDP-N-acetyl-alpha-D-glucosamine. UTP + N-Acetyl-alpha-D-glucosamine 1-phosphate <=> Diphosphate + UDP-N-acetyl-alpha-D-glucosamine (R00416, EC 2.7.7.23). Catalysed by bifunctional UDP-N-acetylglucosamine pyrophosphorylase / glucosamine-1-phosphate N-acetyltransferase: glmU.
5. UDP-N-acetyl-alpha-D-glucosamine <=> UDP-N-acetyl-3-(1-carboxyvinyl)-D-glucosamine. Phosphoenolpyruvate + UDP-N-acetyl-alpha-D-glucosamine <=> UDP-N-acetyl-3-(1-carboxyvinyl)-D-glucosamine + Orthophosphate (R00660, EC 2.5.1.7). Catalysed by UDP-N-acetylglucosamine 1-carboxyvinyltransferase: murA (D3Y57_13990).
6. UDP-N-acetyl-3-(1-carboxyvinyl)-D-glucosamine <=> UDP-N-acetylmuramate. UDP-N-acetylmuramate + NAD+ <=> UDP-N-acetyl-3-(1-carboxyvinyl)-D-glucosamine + NADH + H+ (R03191, EC 1.3.1.98). Catalysed by UDP-N-acetylmuramate dehydrogenase: murB (D3Y57_15980). Alternatively: UDP-N-acetylmuramate + NADP+ <=> UDP-N-acetyl-3-(1-carboxyvinyl)-D-glucosamine + NADPH + H+ (R03192, EC 1.3.1.98). Catalysed by UDP-N-acetylmuramate dehydrogenase: murB.

[Threonine biosynthesis, aspartate => homoserine => threonine (module M00018, complete in this genome)]
1. L-Aspartate <=> 4-Phospho-L-aspartate. ATP + L-Aspartate <=> ADP + 4-Phospho-L-aspartate (R00480, EC 2.7.2.4). Catalysed by aspartate kinase: D3Y57_11725.
2. 4-Phospho-L-aspartate <=> L-Aspartate 4-semialdehyde. L-Aspartate 4-semialdehyde + Orthophosphate + NADP+ <=> 4-Phospho-L-aspartate + NADPH + H+ (R02291, EC 1.2.1.11). Catalysed by aspartate-semialdehyde dehydrogenase: D3Y57_06535.
3. L-Aspartate 4-semialdehyde <=> L-Homoserine. L-Homoserine + NAD+ <=> L-Aspartate 4-semialdehyde + NADH + H+ (R01773, EC 1.1.1.3). Catalysed by homoserine dehydrogenase: D3Y57_11900. Alternatively: L-Homoserine + NADP+ <=> L-Aspartate 4-semialdehyde + NADPH + H+ (R01775, EC 1.1.1.3). Catalysed by homoserine dehydrogenase: D3Y57_11900.
4. L-Homoserine <=> O-Phospho-L-homoserine. ATP + L-Homoserine <=> ADP + O-Phospho-L-homoserine (R01771, EC 2.7.1.39). Catalysed by homoserine kinase type II: thrB (D3Y57_16525).
5. O-Phospho-L-homoserine <=> L-Threonine. O-Phospho-L-homoserine + H2O <=> L-Threonine + Orthophosphate (R01466, EC 4.2.3.1). Catalysed by threonine synthase: D3Y57_10265.

[Lycopene biosynthesis, geranylgeranyl-PP => lycopene (module M00097, complete in this genome)]
1. Geranylgeranyl diphosphate <=> Prephytoene diphosphate. 2 Geranylgeranyl diphosphate <=> Diphosphate + Prephytoene diphosphate (R02065, EC 2.5.1.32). Catalysed by 15-cis-phytoene synthase: D3Y57_05890, D3Y57_11030.
2. Prephytoene diphosphate <=> 15-cis-Phytoene. Prephytoene diphosphate <=> Diphosphate + 15-cis-Phytoene (R04218, EC 2.5.1.32). Catalysed by 15-cis-phytoene synthase: D3Y57_05890, D3Y57_11030.
3. 15-cis-Phytoene <=> 15,9'-dicis-Phytofluene. Reaction R09653. No gene is listed for this step.
4. 15,9'-dicis-Phytofluene <=> 9,15,9'-tricis-zeta-Carotene. Reaction R09654. No gene is listed for this step.
5. 9,15,9'-tricis-zeta-Carotene <=> 9,9'-dicis-zeta-Carotene. Reaction R09655. No gene is listed for this step.
6. 9,9'-dicis-zeta-Carotene <=> 7,9,9'-tricis-Neurosporene. Reaction R09656. No gene is listed for this step.
7. 7,9,9'-tricis-Neurosporene <=> 7,9,7',9'-tetracis-Lycopene. Reaction R09658. No gene is listed for this step.
8. 7,9,7',9'-tetracis-Lycopene <=> Lycopene. Reaction R07512. No gene is listed for this step.
9. From the product of step 2: 15-cis-Phytoene <=> all-trans-Phytofluene. 15-cis-Phytoene + Acceptor <=> all-trans-Phytofluene + Reduced acceptor (R09692, EC 1.3.99.28, 1.3.99.29, 1.3.99.31). Catalysed by phytoene desaturase: D3Y57_11040.
10. all-trans-Phytofluene <=> all-trans-zeta-Carotene. all-trans-Phytofluene + Acceptor <=> all-trans-zeta-Carotene + Reduced acceptor (R04787, EC 1.3.99.28, 1.3.99.29, 1.3.99.31). Catalysed by phytoene desaturase: D3Y57_11040.
11. all-trans-zeta-Carotene <=> all-trans-Neurosporene. all-trans-zeta-Carotene + Reduced acceptor + Oxygen <=> all-trans-Neurosporene + 2 H2O + Acceptor (R04798, EC 1.3.99.26, 1.3.99.28, 1.3.99.31). Catalysed by phytoene desaturase: D3Y57_11040.
12. all-trans-Neurosporene <=> Lycopene. all-trans-Neurosporene + Reduced acceptor + Oxygen <=> Lycopene + Acceptor + 2 H2O (R04800, EC 1.3.99.26, 1.3.99.31). Catalysed by phytoene desaturase: D3Y57_11040.

[Ornithine biosynthesis, glutamate => ornithine (module M00028, complete in this genome)]
1. L-Glutamate <=> N-Acetyl-L-glutamate. Acetyl-CoA + L-Glutamate <=> CoA + N-Acetyl-L-glutamate (R00259, EC 2.3.1.1). Catalysed by glutamate N-acetyltransferase / amino-acid N-acetyltransferase: argJ (D3Y57_05660).
2. N-Acetyl-L-glutamate <=> N-Acetyl-L-glutamate 5-phosphate. ATP + N-Acetyl-L-glutamate <=> ADP + N-Acetyl-L-glutamate 5-phosphate (R02649, EC 2.7.2.8). Catalysed by acetylglutamate kinase: argB (D3Y57_11110).
3. N-Acetyl-L-glutamate 5-phosphate <=> N-Acetyl-L-glutamate 5-semialdehyde. N-Acetyl-L-glutamate 5-semialdehyde + Orthophosphate + NADP+ <=> N-Acetyl-L-glutamate 5-phosphate + NADPH + H+ (R03443, EC 1.2.1.38). Catalysed by N-acetyl-gamma-glutamyl-phosphate reductase: argC (D3Y57_18845).
4. N-Acetyl-L-glutamate 5-semialdehyde <=> N-Acetylornithine. N-Acetylornithine + 2-Oxoglutarate <=> N-Acetyl-L-glutamate 5-semialdehyde + L-Glutamate (R02283, EC 2.6.1.11). Catalysed by acetylornithine/N-succinyldiaminopimelate aminotransferase: D3Y57_16340.
5. N-Acetylornithine <=> L-Ornithine. N-Acetylornithine + L-Glutamate <=> L-Ornithine + N-Acetyl-L-glutamate (R02282, EC 2.3.1.35). Catalysed by glutamate N-acetyltransferase / amino-acid N-acetyltransferase: argJ.

[Guanine ribonucleotide biosynthesis, IMP => GDP,GTP (module M00050, complete in this genome)]
1. IMP <=> Xanthosine 5'-phosphate. IMP + NAD+ + H2O <=> Xanthosine 5'-phosphate + NADH + H+ (R01130, EC 1.1.1.205). Catalysed by IMP dehydrogenase: guaB (D3Y57_18335).
2. Xanthosine 5'-phosphate <=> GMP. ATP + Xanthosine 5'-phosphate + Ammonia <=> AMP + Diphosphate + GMP (R01230, EC 6.3.5.2). Catalysed by GMP synthase (glutamine-hydrolysing): D3Y57_08160. Alternatively: ATP + Xanthosine 5'-phosphate + L-Glutamine + H2O <=> AMP + Diphosphate + GMP + L-Glutamate (R01231, EC 6.3.5.2). Catalysed by GMP synthase (glutamine-hydrolysing): D3Y57_08160.
3. GMP <=> GDP. ATP + GMP <=> ADP + GDP (R00332, EC 2.7.4.8). Catalysed by guanylate kinase: D3Y57_10705.
4. GDP <=> GTP. ATP + GDP <=> ADP + GTP (R00330, EC 2.7.4.6). Catalysed by nucleoside-diphosphate kinase: D3Y57_18375.

[Pyrimidine ribonucleotide biosynthesis, UMP => UDP/UTP,CDP/CTP (module M00052, complete in this genome)]
1. UMP <=> UDP. ATP + UMP <=> ADP + UDP (R00158, EC 2.7.4.22). Catalysed by uridylate kinase: D3Y57_06050.
2. UDP <=> UTP. ATP + UDP <=> ADP + UTP (R00156, EC 2.7.4.6). Catalysed by nucleoside-diphosphate kinase: D3Y57_18375.
3. UTP <=> CTP. ATP + UTP + Ammonia <=> ADP + Orthophosphate + CTP (R00571, EC 6.3.4.2). Catalysed by CTP synthase: D3Y57_18695. Alternatively: ATP + UTP + L-Glutamine + H2O <=> ADP + Orthophosphate + CTP + L-Glutamate (R00573, EC 6.3.4.2). Catalysed by CTP synthase: D3Y57_18695.
4. CTP <=> CDP. ATP + CDP <=> ADP + CTP (R00570, EC 2.7.4.6). Catalysed by nucleoside-diphosphate kinase: D3Y57_18375.

[NAD biosynthesis, aspartate => quinolinate => NAD (module M00115, complete in this genome)]
1. L-Aspartate <=> Iminoaspartate. L-Aspartate + Oxygen <=> Iminoaspartate + Hydrogen peroxide (R00481, EC 1.4.3.16). Catalysed by L-aspartate oxidase: D3Y57_11835.
2. Iminoaspartate <=> Quinolinate. Quinolinate + 2 H2O + Orthophosphate <=> Iminoaspartate + Glycerone phosphate (R04292, EC 2.5.1.72). Catalysed by quinolinate synthase: nadA (D3Y57_17085).
3. Quinolinate <=> Nicotinate D-ribonucleotide. Nicotinate D-ribonucleotide + Diphosphate + CO2 <=> Quinolinate + 5-Phospho-alpha-D-ribose 1-diphosphate (R03348, EC 2.4.2.19). Catalysed by nicotinate-nucleotide pyrophosphorylase (carboxylating): nadC (D3Y57_17100).
4. Nicotinate D-ribonucleotide <=> Deamino-NAD+. ATP + Nicotinate D-ribonucleotide <=> Diphosphate + Deamino-NAD+ (R03005, EC 2.7.7.18). Catalysed by nicotinate-nucleotide adenylyltransferase: D3Y57_11765.
5. Deamino-NAD+ <=> NAD+. ATP + Deamino-NAD+ + Ammonia <=> AMP + Diphosphate + NAD+ (R00189, EC 6.3.1.5). Catalysed by NAD+ synthase: D3Y57_12140.

[Coenzyme A biosynthesis, pantothenate => CoA (module M00120, complete in this genome)]
1. Pantothenate <=> D-4'-Phosphopantothenate. ATP + Pantothenate <=> ADP + D-4'-Phosphopantothenate (R03018, EC 2.7.1.33). Catalysed by type III pantothenate kinase: D3Y57_06690.
2. D-4'-Phosphopantothenate <=> (R)-4'-Phosphopantothenoyl-L-cysteine. CTP + D-4'-Phosphopantothenate + L-Cysteine <=> CMP + Diphosphate + (R)-4'-Phosphopantothenoyl-L-cysteine (R04231, EC 6.3.2.5). Catalysed by phosphopantothenoylcysteine decarboxylase / phosphopantothenate---cysteine ligase: coaBC (D3Y57_08295).
3. (R)-4'-Phosphopantothenoyl-L-cysteine <=> Pantetheine 4'-phosphate. (R)-4'-Phosphopantothenoyl-L-cysteine <=> Pantetheine 4'-phosphate + CO2 (R03269, EC 4.1.1.36). Catalysed by phosphopantothenoylcysteine decarboxylase / phosphopantothenate---cysteine ligase: coaBC.
4. Pantetheine 4'-phosphate <=> Dephospho-CoA. ATP + Pantetheine 4'-phosphate <=> Diphosphate + Dephospho-CoA (R03035, EC 2.7.7.3). Catalysed by pantetheine-phosphate adenylyltransferase: D3Y57_07915.
5. Dephospho-CoA <=> CoA. ATP + Dephospho-CoA <=> ADP + CoA (R00130, EC 2.7.1.24). Catalysed by dephospho-CoA kinase: D3Y57_12360.

[Molybdenum cofactor biosynthesis, GTP => molybdenum cofactor (module M00880, complete in this genome)]
1. GTP <=> (8S)-3',8-Cyclo-7,8-dihydroguanosine 5'-triphosphate. GTP + S-Adenosyl-L-methionine + Reduced acceptor <=> (8S)-3',8-Cyclo-7,8-dihydroguanosine 5'-triphosphate + 5'-Deoxyadenosine + L-Methionine + Acceptor (R09394, EC 4.1.99.22). Catalysed by GTP 3',8-cyclase: moaA (D3Y57_05745).
2. (8S)-3',8-Cyclo-7,8-dihydroguanosine 5'-triphosphate <=> Precursor Z. (8S)-3',8-Cyclo-7,8-dihydroguanosine 5'-triphosphate + H2O <=> Precursor Z + Diphosphate (R11372, EC 4.6.1.17). Catalysed by cyclic pyranopterin monophosphate synthase: moaC (D3Y57_18655).
3. Precursor Z <=> Molybdopterin. Precursor Z + 2 Thiocarboxy-[sulfur-carrier protein] <=> Molybdopterin + 2 Sulfur-carrier protein (R09395, EC 2.8.1.12). Catalysed by molybdopterin synthase catalytic subunit: D3Y57_17235.
4. Molybdopterin <=> Adenylated molybdopterin. ATP + Molybdopterin <=> Diphosphate + Adenylated molybdopterin (R09726, EC 2.7.7.75). Catalysed by molybdopterin adenylyltransferase: moaB (D3Y57_18445).
5. Adenylated molybdopterin <=> Molybdoenzyme molybdenum cofactor. Adenylated molybdopterin + Molybdate <=> Molybdoenzyme molybdenum cofactor + AMP + H2O (R09735, EC 2.10.1.1). Catalysed by molybdopterin molybdotransferase: D3Y57_18650.

[Adenine ribonucleotide biosynthesis, IMP => ADP,ATP (module M00049, complete in this genome)]
1. IMP <=> N6-(1,2-Dicarboxyethyl)-AMP. GTP + IMP + L-Aspartate <=> GDP + Orthophosphate + N6-(1,2-Dicarboxyethyl)-AMP (R01135, EC 6.3.4.4). Catalysed by adenylosuccinate synthase: D3Y57_13120.
2. N6-(1,2-Dicarboxyethyl)-AMP <=> AMP. N6-(1,2-Dicarboxyethyl)-AMP <=> Fumarate + AMP (R01083, EC 4.3.2.2). Catalysed by adenylosuccinate lyase: D3Y57_16225.
3. AMP <=> ADP. ATP + AMP <=> 2 ADP (R00127, EC 2.7.4.3). Catalysed by adenylate kinase: D3Y57_08960.
4. ADP <=> ATP. ATP + NDP <=> ADP + Nucleoside triphosphate (R00331, EC 2.7.4.6). Catalysed by nucleoside-diphosphate kinase: D3Y57_18375.

[Leucine biosynthesis, 2-oxoisovalerate => 2-oxoisocaproate (module M00432, complete in this genome)]
1. 3-Methyl-2-oxobutanoic acid + Acetyl-CoA <=> alpha-Isopropylmalate. alpha-Isopropylmalate + CoA <=> Acetyl-CoA + 3-Methyl-2-oxobutanoic acid + H2O (R01213, EC 2.3.3.13). Catalysed by 2-isopropylmalate synthase: leuA (D3Y57_19760).
2. alpha-Isopropylmalate => (2R,3S)-3-Isopropylmalate. alpha-Isopropylmalate <=> 2-Isopropylmaleate + H2O (R03968, EC 4.2.1.33). Catalysed by 3-isopropylmalate/(R)-2-methylmalate dehydratase large subunit: D3Y57_07670, leuC (D3Y57_17040); 3-isopropylmalate/(R)-2-methylmalate dehydratase small subunit: leuD (D3Y57_07665), leuD (D3Y57_17050). Then: (2R,3S)-3-Isopropylmalate <=> 2-Isopropylmaleate + H2O (R04001, EC 4.2.1.33). Catalysed by 3-isopropylmalate/(R)-2-methylmalate dehydratase large subunit: D3Y57_07670, leuC; 3-isopropylmalate/(R)-2-methylmalate dehydratase small subunit: leuD.
3. (2R,3S)-3-Isopropylmalate <=> 4-Methyl-2-oxopentanoate. (2R,3S)-3-Isopropylmalate + NAD+ <=> (2S)-2-Isopropyl-3-oxosuccinate + NADH + H+ (R04426, EC 1.1.1.85). Catalysed by 3-isopropylmalate dehydrogenase: leuB (D3Y57_09730). Then: 4-Methyl-2-oxopentanoate + CO2 <=> (2S)-2-Isopropyl-3-oxosuccinate (R01652). Non-enzymatic.

[Fatty acid biosynthesis, initiation (module M00082, complete in this genome)]
1. Acetyl-CoA <=> Malonyl-CoA. ATP + Acetyl-CoA + HCO3- <=> ADP + Orthophosphate + Malonyl-CoA (R00742, EC 6.4.1.2). Catalysed by acetyl-CoA carboxylase, biotin carboxylase subunit: accC (D3Y57_16990); acetyl-CoA carboxylase carboxyl transferase subunit alpha: D3Y57_18950; acetyl-CoA carboxylase carboxyl transferase subunit beta: D3Y57_18780; acetyl-CoA carboxylase biotin carboxyl carrier protein: accB (D3Y57_16995).
2. Malonyl-CoA <=> Malonyl-[acyl-carrier protein]. Malonyl-CoA + Acyl-carrier protein <=> CoA + Malonyl-[acyl-carrier protein] (R01626, EC 2.3.1.39). Catalysed by [acyl-carrier-protein] S-malonyltransferase: fabD (D3Y57_01280).
3. From the substrate of step 1: Acetyl-CoA <=> Acetyl-[acyl-carrier protein]. Reaction R01624. No gene is listed for this step.
4. Acetyl-[acyl-carrier protein] + Malonyl-[acyl-carrier protein] <=> Acetoacetyl-[acp]. Reaction R04355 (fabF), as in step 1 of module M00083.
Alternative to steps 3-4: Acetyl-CoA + Malonyl-[acyl-carrier protein] <=> Acetoacetyl-[acp]. Acetyl-CoA + Malonyl-[acyl-carrier protein] <=> Acetoacetyl-[acp] + CoA + CO2 (R10707, EC 2.3.1.180). Catalysed by 3-oxoacyl-[acyl-carrier-protein] synthase III: D3Y57_13090.

[Lipoic acid biosynthesis, plants and bacteria, octanoyl-ACP => dihydrolipoyl-E2/H (module M00881, complete in this genome)]
1. Octanoyl-[acp] <=> [Lipoyl-carrier protein E2]-N6-octanoyl-L-lysine. Octanoyl-[acp] + Lipoyl-carrier protein E2 <=> [Lipoyl-carrier protein E2]-N6-octanoyl-L-lysine + Acyl-carrier protein (R12427, EC 2.3.1.181). Catalysed by lipoyl(octanoyl) transferase: lipB (D3Y57_16380).
2. [Lipoyl-carrier protein E2]-N6-octanoyl-L-lysine <=> Enzyme N6-(dihydrolipoyl)lysine. [Lipoyl-carrier protein E2]-N6-octanoyl-L-lysine + [Fe-S] cluster scaffold protein carrying a [4Fe-4S]2+ cluster + 2 S-Adenosyl-L-methionine + 2 Reduced [2Fe-2S] ferredoxin + 8 H+ <=> Enzyme N6-(dihydrolipoyl)lysine + [Fe-S] cluster scaffold protein + 2 Hydrogen sulfide + 4 Fe2+ + 2 L-Methionine + 2 5'-Deoxyadenosine + 2 Oxidized [2Fe-2S] ferredoxin (R12423, EC 2.8.1.8). Catalysed by lipoyl synthase: lipA (D3Y57_06380).
3. From the substrate of step 1: Octanoyl-[acp] <=> [Glycine cleavage system H]-N6-octanoyl-L-lysine. Octanoyl-[acp] + Glycine cleavage system H <=> [Glycine cleavage system H]-N6-octanoyl-L-lysine + Acyl-carrier protein (R12428, EC 2.3.1.181). Catalysed by lipoyl(octanoyl) transferase: lipB.
4. [Glycine cleavage system H]-N6-octanoyl-L-lysine <=> Dihydrolipoylprotein. [Glycine cleavage system H]-N6-octanoyl-L-lysine + [Fe-S] cluster scaffold protein carrying a [4Fe-4S]2+ cluster + 2 S-Adenosyl-L-methionine + 2 Reduced [2Fe-2S] ferredoxin + 8 H+ <=> Dihydrolipoylprotein + [Fe-S] cluster scaffold protein + 2 Hydrogen sulfide + 4 Fe2+ + 2 L-Methionine + 2 5'-Deoxyadenosine + 2 Oxidized [2Fe-2S] ferredoxin (R12424, EC 2.8.1.8). Catalysed by lipoyl synthase: lipA.

[Zeaxanthin biosynthesis, lycopene => beta-carotene => zeaxanthin (module M01045, complete in this genome)]
1. Lycopene <=> gamma-Carotene (R05341, EC 5.5.1.19). Catalysed by lycopene beta-cyclase: crtY (D3Y57_11045).
2. gamma-Carotene <=> beta-Carotene (R03824, EC 5.5.1.19). Catalysed by lycopene beta-cyclase: crtY.
3. beta-Carotene => beta-Cryptoxanthin. beta-Carotene + 2 Reduced ferredoxin + H+ + Oxygen <=> beta-Cryptoxanthin + 2 Oxidized ferredoxin + H2O (R07558, EC 1.14.15.24). Catalysed by beta-carotene 3-hydroxylase: D3Y57_11885.
4. beta-Cryptoxanthin => Zeaxanthin. beta-Cryptoxanthin + 2 Reduced ferredoxin + H+ + Oxygen <=> Zeaxanthin + 2 Oxidized ferredoxin + H2O (R07559, EC 1.14.15.24). Catalysed by beta-carotene 3-hydroxylase: D3Y57_11885.

[Serine biosynthesis, glycerate-3P => serine (module M00020, complete in this genome)]
1. 3-Phospho-D-glycerate <=> 3-Phosphonooxypyruvate. 3-Phospho-D-glycerate + NAD+ <=> 3-Phosphonooxypyruvate + NADH + H+ (R01513, EC 1.1.1.95). Catalysed by D-3-phosphoglycerate dehydrogenase / 2-oxoglutarate reductase: D3Y57_13135.
2. 3-Phosphonooxypyruvate <=> O-Phospho-L-serine. O-Phospho-L-serine + 2-Oxoglutarate <=> 3-Phosphonooxypyruvate + L-Glutamate (R04173, EC 2.6.1.52). Catalysed by phosphoserine aminotransferase: D3Y57_13140.
3. O-Phospho-L-serine <=> L-Serine. O-Phospho-L-serine + H2O <=> L-Serine + Orthophosphate (R00582, EC 3.1.3.3). Catalysed by phosphoserine phosphatase: serB (D3Y57_19790).

[Propanoyl-CoA metabolism, propanoyl-CoA => succinyl-CoA (module M00741, complete in this genome)]
1. Propanoyl-CoA <=> (S)-Methylmalonyl-CoA. ATP + Propanoyl-CoA + HCO3- <=> ADP + Orthophosphate + (S)-Methylmalonyl-CoA (R01859, EC 6.4.1.3). Catalysed by propionyl-CoA carboxylase alpha subunit: D3Y57_13785; propionyl-CoA carboxylase beta subunit: D3Y57_13810.
2. (S)-Methylmalonyl-CoA <=> (R)-Methylmalonyl-CoA. (R)-Methylmalonyl-CoA <=> (S)-Methylmalonyl-CoA (R02765, EC 5.1.99.1). Catalysed by methylmalonyl-CoA/ethylmalonyl-CoA epimerase: mce (D3Y57_13805).
3. (R)-Methylmalonyl-CoA <=> Succinyl-CoA (R00833, EC 5.4.99.2). Catalysed by methylmalonyl-CoA mutase: D3Y57_13800.

[Pyruvate oxidation, pyruvate => acetyl-CoA (module M00307, complete in this genome)]
1. Pyruvate + Thiamin diphosphate => 2-(alpha-Hydroxyethyl)thiamine diphosphate. Pyruvate + Thiamin diphosphate <=> 2-(alpha-Hydroxyethyl)thiamine diphosphate + CO2 (R00014, EC 1.2.4.1, 2.2.1.6). Catalysed by pyruvate dehydrogenase E1 component subunit alpha: pdhA (D3Y57_05875); pyruvate dehydrogenase E1 component subunit beta: D3Y57_05880; acetolactate synthase I/II/III large subunit: D3Y57_17015, D3Y57_17945, D3Y57_19780; acetolactate synthase I/III small subunit: ilvN.
2. 2-(alpha-Hydroxyethyl)thiamine diphosphate + Enzyme N6-(lipoyl)lysine <=> [Dihydrolipoyllysine-residue acetyltransferase] S-acetyldihydrolipoyllysine + Thiamin diphosphate (R03270, EC 1.2.4.1). Catalysed by pyruvate dehydrogenase E1 component subunit alpha: pdhA; pyruvate dehydrogenase E1 component subunit beta: D3Y57_05880.
3. [Dihydrolipoyllysine-residue acetyltransferase] S-acetyldihydrolipoyllysine => Acetyl-CoA + Enzyme N6-(dihydrolipoyl)lysine. Acetyl-CoA + Enzyme N6-(dihydrolipoyl)lysine <=> CoA + [Dihydrolipoyllysine-residue acetyltransferase] S-acetyldihydrolipoyllysine (R02569, EC 2.3.1.12). Catalysed by pyruvate dehydrogenase E2 component (dihydrolipoyllysine-residue acetyltransferase): D3Y57_09120.
Alternative to steps 1-3: Pyruvate <=> Acetyl-CoA. Pyruvate + CoA + NAD+ <=> Acetyl-CoA + CO2 + NADH + H+ (R00209, EC 1.2.1.104). Catalysed by pyruvate dehydrogenase E1 component subunit alpha: pdhA; pyruvate dehydrogenase E1 component subunit beta: D3Y57_05880; dihydrolipoyl dehydrogenase: lpdA; pyruvate dehydrogenase E2 component (dihydrolipoyllysine-residue acetyltransferase): D3Y57_09120. Alternatively: 2 Reduced ferredoxin + Acetyl-CoA + CO2 + 2 H+ <=> 2 Oxidized ferredoxin + Pyruvate + CoA (R01196, EC 1.2.7.11). Catalysed by 2-oxoglutarate/2-oxoacid ferredoxin oxidoreductase subunit alpha: D3Y57_18095; 2-oxoglutarate/2-oxoacid ferredoxin oxidoreductase subunit beta: D3Y57_18100.
4. Enzyme N6-(dihydrolipoyl)lysine <=> Enzyme N6-(lipoyl)lysine. Reaction R07618 (lpdA), as in step 6 of module M00009.

[Phosphatidylethanolamine (PE) biosynthesis, PA => PS => PE (module M00093, complete in this genome)]
1. Phosphatidate <=> CDP-diacylglycerol. CTP + Phosphatidate <=> Diphosphate + CDP-diacylglycerol (R01799, EC 2.7.7.41). Catalysed by phosphatidate cytidylyltransferase: D3Y57_06065.
2. CDP-diacylglycerol <=> Phosphatidylserine. CDP-diacylglycerol + L-Serine <=> CMP + Phosphatidylserine (R01800, EC 2.7.8.8). Catalysed by CDP-diacylglycerol---serine O-phosphatidyltransferase: D3Y57_06035.
3. Phosphatidylserine <=> Phosphatidylethanolamine. Phosphatidylserine <=> Phosphatidylethanolamine + CO2 (R02055, EC 4.1.1.65). Catalysed by phosphatidylserine decarboxylase: D3Y57_06030.

[Arginine biosynthesis, ornithine => arginine (module M00844, complete in this genome)]
1. Carbamoyl phosphate + L-Ornithine <=> L-Citrulline. Carbamoyl phosphate + L-Ornithine <=> Orthophosphate + L-Citrulline (R01398, EC 2.1.3.3). Catalysed by ornithine carbamoyltransferase: argF (D3Y57_16345).
2. L-Citrulline + L-Aspartate <=> N-(L-Arginino)succinate. ATP + L-Citrulline + L-Aspartate <=> AMP + Diphosphate + N-(L-Arginino)succinate (R01954, EC 6.3.4.5). Catalysed by argininosuccinate synthase: D3Y57_11155.
3. N-(L-Arginino)succinate <=> L-Arginine + Fumarate. N-(L-Arginino)succinate <=> Fumarate + L-Arginine (R01086, EC 4.3.2.1). Catalysed by argininosuccinate lyase: argH (D3Y57_10585).

[Glutathione biosynthesis, glutamate => glutathione (module M00118, complete in this genome)]
1. L-Glutamate <=> gamma-L-Glutamyl-L-cysteine. ATP + L-Glutamate + L-Cysteine <=> ADP + Orthophosphate + gamma-L-Glutamyl-L-cysteine (R00894, EC 6.3.2.2). Catalysed by glutamate---cysteine ligase: D3Y57_12600.
2. gamma-L-Glutamyl-L-cysteine <=> Glutathione. ATP + gamma-L-Glutamyl-L-cysteine + Glycine <=> ADP + Orthophosphate + Glutathione (R00497, EC 6.3.2.3). Catalysed by glutathione synthase: D3Y57_16145.

[CAM (Crassulacean acid metabolism), light (module M00169, complete in this genome)]
1. (S)-Malate <=> Pyruvate + CO2. (S)-Malate + NADP+ <=> Pyruvate + CO2 + NADPH + H+ (R00216, EC 1.1.1.40). Catalysed by malate dehydrogenase (oxaloacetate-decarboxylating)(NADP+): D3Y57_11495.
